blankName (JBiaggi/GECKO): Transport, peroxisome
Organism: Yarrowia lipolytica CLIB122
74 reactions.

- O-acetylcarnitine [peroxisome] -> O-acetylcarnitine [cytoplasm]. acetylcarnitine transport, no gene assigned.
- (R)-carnitine [cytoplasm] -> (R)-carnitine [peroxisome]. carnitine transport, no gene assigned.
- (R)-carnitine [cytoplasm] + O-acetylcarnitine [peroxisome] -> O-acetylcarnitine [cytoplasm] + (R)-carnitine [peroxisome]. carnitine-acetylcarnitine carrier, no gene assigned.
- carbon dioxide [cytoplasm] -> carbon dioxide [peroxisome]. CO2 transport, no gene assigned.
- carbon dioxide [peroxisome] -> carbon dioxide [cytoplasm]. CO2 transport (reversible), no gene assigned.
- coenzyme A [peroxisome] -> coenzyme A [cytoplasm]. coenzyme A transport, no gene assigned.
- coenzyme A [cytoplasm] -> coenzyme A [peroxisome]. coenzyme A transport (reversible), no gene assigned.
- diphosphate [cytoplasm] -> diphosphate [peroxisome]. diphosphate transport, no gene assigned.
- diphosphate [peroxisome] -> diphosphate [cytoplasm]. diphosphate transport (reversible), no gene assigned.
- oxygen [cytoplasm] -> oxygen [peroxisome]. O2 transport, no gene assigned.
- oxygen [peroxisome] -> oxygen [cytoplasm]. O2 transport (reversible), no gene assigned.
- H2O [cytoplasm] -> H2O [peroxisome]. water diffusion, no gene assigned.
- H2O [peroxisome] -> H2O [cytoplasm]. water diffusion (reversible), no gene assigned.
- ATP [cytoplasm] + lauroyl-CoA [cytoplasm] + H2O [cytoplasm] -> H+_p+1 [cytoplasm] + ADP [cytoplasm] + lauroyl-CoA [peroxisome] + phosphate [cytoplasm]. fatty acyl-CoA transport via ABC system (C12:0), no gene assigned.
- H+_p+1 [cytoplasm] -> H+_p+1 [peroxisome]. H+ diffusion, no gene assigned.
- ADP [peroxisome] + H+_p+1 [peroxisome] + ATP [cytoplasm] -> H+_p+1 [cytoplasm] + ADP [cytoplasm] + ATP [peroxisome]. ADP/ATP transporter, no gene assigned.
- H+_p+1 [peroxisome] + ATP [cytoplasm] + AMP [peroxisome] -> H+_p+1 [cytoplasm] + ATP [peroxisome] + AMP [cytoplasm]. AMP/ATP transporter, no gene assigned.
- H+_p+1 [peroxisome] -> H+_p+1 [cytoplasm]. H+ diffusion (reversible), no gene assigned.
- ATP [cytoplasm] + myristoyl-CoA [cytoplasm] + H2O [cytoplasm] -> H+_p+1 [cytoplasm] + ADP [cytoplasm] + myristoyl-CoA [peroxisome] + phosphate [cytoplasm]. fatty acyl-CoA transport via ABC system (C14:0), no gene assigned.
- palmitoyl-CoA [cytoplasm] + ATP [cytoplasm] + H2O [cytoplasm] -> H+_p+1 [cytoplasm] + ADP [cytoplasm] + palmitoyl-CoA [peroxisome] + phosphate [cytoplasm]. fatty acyl-CoA transport via ABC system (C16:0), no gene assigned.
- ATP [cytoplasm] + palmitoleoyl-CoA [cytoplasm] + H2O [cytoplasm] -> H+_p+1 [cytoplasm] + ADP [cytoplasm] + palmitoleoyl-CoA [peroxisome] + phosphate [cytoplasm]. fatty acyl-CoA transport via ABC system (C16:1), no gene assigned.
- stearoyl-CoA [cytoplasm] + ATP [cytoplasm] + H2O [cytoplasm] -> H+_p+1 [cytoplasm] + ADP [cytoplasm] + stearoyl-CoA [peroxisome] + phosphate [cytoplasm]. fatty acyl-CoA transport via ABC system (C18:0), no gene assigned.
- ATP [cytoplasm] + oleoyl-CoA [cytoplasm] + H2O [cytoplasm] -> H+_p+1 [cytoplasm] + ADP [cytoplasm] + oleoyl-CoA [peroxisome] + phosphate [cytoplasm]. fatty acyl-CoA transport via ABC system (C18:1), no gene assigned.
- ATP [cytoplasm] + icosanoyl-CoA [cytoplasm] + H2O [cytoplasm] -> H+_p+1 [cytoplasm] + ADP [cytoplasm] + icosanoyl-CoA [peroxisome] + phosphate [cytoplasm]. fatty acyl-CoA transport via ABC system (C20:0), no gene assigned.
- ATP [cytoplasm] + docosanoyl-CoA [cytoplasm] + H2O [cytoplasm] -> H+_p+1 [cytoplasm] + ADP [cytoplasm] + docosanoyl-CoA [peroxisome] + phosphate [cytoplasm]. fatty acyl-CoA transport via ABC system (C22:0), no gene assigned.
- tetracosanoyl-CoA [cytoplasm] + ATP [cytoplasm] + H2O [cytoplasm] -> H+_p+1 [cytoplasm] + ADP [cytoplasm] + tetracosanoyl-CoA [peroxisome] + phosphate [cytoplasm]. fatty acyl-CoA transport via ABC system (C24:0), no gene assigned.
- hexacosanoyl-CoA [cytoplasm] + ATP [cytoplasm] + H2O [cytoplasm] -> H+_p+1 [cytoplasm] + ADP [cytoplasm] + hexacosanoyl-CoA [peroxisome] + phosphate [cytoplasm]. fatty acyl-CoA transport via ABC system (C26:0), no gene assigned.
- ATP [cytoplasm] + linoleoyl-CoA [cytoplasm] + H2O [cytoplasm] -> H+_p+1 [cytoplasm] + ADP [cytoplasm] + linoleoyl-CoA [peroxisome] + phosphate [cytoplasm]. fatty acyl-CoA transport via ABC system (C18:2), no gene assigned.
- stearate [cytoplasm] -> stearate [peroxisome]. octadecanoate (n-C18:0) transport, no gene assigned.
- stearate [peroxisome] -> stearate [cytoplasm]. octadecanoate (n-C18:0) transport (reversible), no gene assigned.
- 4-hydroxy-2-oxoglutarate [cytoplasm] -> 4-hydroxy-2-oxoglutarate [peroxisome]. 4-hydroxy-2-oxoglutarate transport, no gene assigned.
- 4-hydroxy-2-oxoglutarate [peroxisome] -> 4-hydroxy-2-oxoglutarate [cytoplasm]. 4-hydroxy-2-oxoglutarate transport (reversible), no gene assigned.
- 2-oxoglutarate [cytoplasm] -> 2-oxoglutarate [peroxisome]. AKG transporter, peroxisome, no gene assigned.
- 2-oxoglutarate [peroxisome] -> 2-oxoglutarate [cytoplasm]. AKG transporter, peroxisome (reversible), no gene assigned.
- L-aspartate [cytoplasm] + L-glutamate [peroxisome] -> L-aspartate [peroxisome] + L-glutamate [cytoplasm]. aspartate-glutamate transporter, no gene assigned.
- L-aspartate [peroxisome] + L-glutamate [cytoplasm] -> L-aspartate [cytoplasm] + L-glutamate [peroxisome]. aspartate-glutamate transporter (reversible), no gene assigned.
- citrate [cytoplasm] + isocitrate [peroxisome] -> citrate [peroxisome] + isocitrate [cytoplasm]. citrate/isocitrate antiport, no gene assigned.
- citrate [peroxisome] + isocitrate [cytoplasm] -> citrate [cytoplasm] + isocitrate [peroxisome]. citrate/isocitrate antiport (reversible), no gene assigned.
- citrate [cytoplasm] + (S)-malate [peroxisome] -> citrate [peroxisome] + (S)-malate [cytoplasm]. citrate/malate antiport (reversible), no gene assigned.
- citrate [peroxisome] + (S)-malate [cytoplasm] -> citrate [cytoplasm] + (S)-malate [peroxisome]. citrate/malate antiport, no gene assigned.
- oxaloacetate [cytoplasm] + (S)-malate [peroxisome] -> oxaloacetate [peroxisome] + (S)-malate [cytoplasm]. malate/oxaloacetate shuttle, no gene assigned.
- oxaloacetate [peroxisome] + (S)-malate [cytoplasm] -> oxaloacetate [cytoplasm] + (S)-malate [peroxisome]. malate/oxaloacetate shuttle (reversible), no gene assigned.
- decanoate [cytoplasm] -> decanoate [peroxisome]. decanoate (n-C10:0) transport, cytoplasm-peroxisome, no gene assigned.
- decanoate [peroxisome] -> decanoate [cytoplasm]. decanoate (n-C10:0) transport, cytoplasm-peroxisome (reversible), no gene assigned.
- laurate [cytoplasm] -> laurate [peroxisome]. laurate (n-C12:0) transport, cytoplasm-peroxisome, no gene assigned.
- laurate [peroxisome] -> laurate [cytoplasm]. laurate (n-C12:0) transport, cytoplasm-peroxisome (reversible), no gene assigned.
- myristate [cytoplasm] -> myristate [peroxisome]. myristate (n-C14:0) transport, cytoplasm-peroxisome, no gene assigned.
- myristate [peroxisome] -> myristate [cytoplasm]. myristate (n-C14:0) transport, cytoplasm-peroxisome (reversible), no gene assigned.
- palmitate [cytoplasm] -> palmitate [peroxisome]. palmitate (n-C16:0) transport, cytoplasm-peroxisome, no gene assigned.
- palmitate [peroxisome] -> palmitate [cytoplasm]. palmitate (n-C16:0) transport, cytoplasm-peroxisome (reversible), no gene assigned.
- palmitoleate [cytoplasm] -> palmitoleate [peroxisome]. palmitoleate (n-C16:1) transport, cytoplasm-peroxisome, no gene assigned.
- palmitoleate [peroxisome] -> palmitoleate [cytoplasm]. palmitoleate (n-C16:1) transport, cytoplasm-peroxisome (reversible), no gene assigned.
- octanoate [cytoplasm] -> octanoate [peroxisome]. octanoate (n-C8:0) transport, cytoplasm-peroxisome, no gene assigned.
- octanoate [peroxisome] -> octanoate [cytoplasm]. octanoate (n-C8:0) transport, cytoplasm-peroxisome (reversible), no gene assigned.
- glyoxylate [cytoplasm] -> glyoxylate [peroxisome]. glyoxylate transport, no gene assigned.
- glyoxylate [peroxisome] -> glyoxylate [cytoplasm]. glyoxylate transport (reversible), no gene assigned.
- erythro-4-hydroxy-L-glutamic acid [cytoplasm] -> erythro-4-hydroxy-L-glutamic acid [peroxisome]. L-erythro-4-hydroxyglutamate transport, no gene assigned.
- erythro-4-hydroxy-L-glutamic acid [peroxisome] -> erythro-4-hydroxy-L-glutamic acid [cytoplasm]. L-erythro-4-hydroxyglutamate transport (reversible), no gene assigned.
- NMN [cytoplasm] -> NMN [peroxisome]. NMN transport, no gene assigned.
- NMN [peroxisome] -> NMN [cytoplasm]. NMN transport (reversible), no gene assigned.
- TRX1-disulphide [cytoplasm] -> TRX1-disulphide [peroxisome]. oxidized thioredoxin transport, no gene assigned.
- TRX1-disulphide [peroxisome] -> TRX1-disulphide [cytoplasm]. oxidized thioredoxin transport (reversible), no gene assigned.
- TRX1 [cytoplasm] -> TRX1 [peroxisome]. reduced thioredoxin transport, no gene assigned.
- TRX1 [peroxisome] -> TRX1 [cytoplasm]. reduced thioredoxin transport (reversible), no gene assigned.
- L-tyrosine [cytoplasm] -> L-tyrosine [peroxisome]. tyrosine transport, no gene assigned.
- L-tyrosine [peroxisome] -> L-tyrosine [cytoplasm]. tyrosine transport (reversible), no gene assigned.
- butyrate [cytoplasm] -> butyrate [peroxisome]. butyrate (n-C4:0) transport, cytoplasm-peroxisome, no gene assigned.
- butyrate [peroxisome] -> butyrate [cytoplasm]. butyrate (n-C4:0) transport, cytoplasm-peroxisome (reversible), no gene assigned.
- hexanoate [cytoplasm] -> hexanoate [peroxisome]. hexanoate (n-C6:0) transport, cytoplasm-peroxisome, no gene assigned.
- hexanoate [peroxisome] -> hexanoate [cytoplasm]. hexanoate (n-C6:0) transport, cytoplasm-peroxisome (reversible), no gene assigned.
- oleate [cytoplasm] -> oleate [peroxisome]. octadecenoate (n-C18:1) transport, cytoplasm-peroxisome, no gene assigned.
- oleate [peroxisome] -> oleate [cytoplasm]. octadecenoate (n-C18:1) transport, cytoplasm-peroxisome (reversible), no gene assigned.
- linoleate [cytoplasm] -> linoleate [peroxisome]. octadecenoate (n-C18:1) transport, cytoplasm-peroxisome, no gene assigned.
- linoleate [peroxisome] -> linoleate [cytoplasm]. octadecenoate (n-C18:1) transport, cytoplasm-peroxisome (reversible), no gene assigned.